One subsystem of AGORA2 Escherichia coli P0299438 7, a genome-scale metabolic model of Escherichia coli P0299438 7, version 2.01: 15 reactions and 12 genes.

- L-Aspartate 4-semialdehyde + Pyruvate ⇌ 4-hydroxy-tetrahydrodipicolinate + Water + proton in the cytosol. 4-hydroxy-tetrahydrodipicolinate synthase, encoded by 1116042.3.2912.peg.
- 4-hydroxy-tetrahydrodipicolinate + proton + Nicotinamide adenine dinucleotide - reduced ⇌ Water + Nicotinamide adenine dinucleotide + 2,3,4,5-Tetrahydrodipicolinate in the cytosol. 4-hydroxy-tetrahydrodipicolinate reductase, encoded by 1116042.3.180.peg.
- Water + Succinyl-CoA + 2,3,4,5-Tetrahydrodipicolinate → Coenzyme A + N-Succinyl-2-L-amino-6-oxoheptanedioate in the cytosol. tetrahydrodipicolinate succinylase (EC 2.3.1.117), encoded by 1116042.3.324.peg. MetaNetX MNXR5036.
- 2-Oxoglutarate + N-Succinyl-LL-2,6-diaminoheptanedioate ⇌ L-glutamate + N-Succinyl-2-L-amino-6-oxoheptanedioate in the cytosol. succinyldiaminopimelate transaminase (EC 2.6.1.17), encoded by 1116042.3.3894_8.peg. MetaNetX MNXR32377.
- 5-Aminopentanoate + 2-Oxoglutarate ⇌ L-glutamate + 5-Oxopentanoate in the cytosol. 5-aminopentanoate:2-oxoglutarate aminotransferase (EC 2.6.1.48), no gene assigned. MetaNetX MNXR30727.
- Water + Nicotinamide adenine dinucleotide + 5-Oxopentanoate ⇌ Glutarate + 2 proton + Nicotinamide adenine dinucleotide - reduced in the cytosol. glutarate-semialdehyde:NAD+ oxidoreductase (EC 1.2.1.20), no gene assigned. MetaNetX MNXR4009.
- ATP + Coenzyme A + Glutarate → ADP + glutaryl-CoA(5-) + hydrogenphosphate in the cytosol. glutaryl-CoA synthetase (EC 6.2.1.6), no gene assigned.
- Water + N6-Acetyl-LL-2,6-diaminoheptanedioate ⇌ LL-2,6-Diaminoheptanedioate + Acetate in the cytosol. N-acetyl-L,L-diaminopimelate deacetylase (EC 3.5.1.47), encoded by 1116042.3.4395_17.peg. MetaNetX MNXR6536.
- LL-2,6-Diaminoheptanedioate ⇌ meso-2,6-Diaminoheptanedioate in the cytosol. diaminopimelate epimerase (EC 5.1.1.7), encoded by ECP02994387_RS03180. MetaNetX MNXR1432.
- meso-2,6-Diaminoheptanedioate + proton → Carbon dioxide + L-lysine in the cytosol. diaminopimelate decarboxylase (EC 4.1.1.20), encoded by 1116042.3.2524_21.peg or 1116042.3.4410_22.peg. MetaNetX MNXR1430.
- L-lysine ⇌ (3S)-3,6-Diaminohexanoate in the cytosol. Lysine 2,3-aminomutase (EC 5.4.3.2), encoded by ECP02994387_RS01115. MetaNetX MNXR3345.
- proton + L-lysine → 1,5-Diaminopentane + Carbon dioxide in the cytosol. lysine decarboxylase (EC 4.1.1.18), encoded by ECP02994387_RS07430 or ECP02994387_RS21995. MetaNetX MNXR3346.
- 1,5-Diaminopentane + 2-Oxoglutarate → L-glutamate + Water + proton + Piperideine in the cytosol. Cadaverine aminotranferase, no gene assigned.
- 2 Water + Nicotinamide adenine dinucleotide + Piperideine → 5-Aminopentanoate + proton + Nicotinamide adenine dinucleotide - reduced in the cytosol. Piperideine dehydrogenase (EC 1.5.1), no gene assigned.
- Water + N-Succinyl-LL-2,6-diaminoheptanedioate → LL-2,6-Diaminoheptanedioate + Succinate in the cytosol. succinyl-diaminopimelate desuccinylase (EC 3.5.1.18), encoded by 1116042.3.2904.peg. MetaNetX MNXR4792.

Genes: 1116042.3.180.peg, 1116042.3.2912.peg, 1116042.3.4395_17.peg, 1116042.3.2524_21.peg, 1116042.3.4410_22.peg, ECP02994387_RS03180, ECP02994387_RS01115, ECP02994387_RS07430, ECP02994387_RS21995, 1116042.3.2904.peg, 1116042.3.3894_8.peg, 1116042.3.324.peg

Subsystem: Lysine metabolism